GCF_964063355.1_Latilactobacillus_curvatus_CIRM-BIA2781_protein_gapfilled_noO2_appliedMedium (Shinzen31/content): Glycerolipid metabolism
Organism: an organism or community that the file does not name
4 reactions and 5 genes.
The model file names no subsystems; reactions are grouped by the subsystem or pathway that their identifiers have in BiGG, VMH, KEGG or MetaCyc, so a group may be only a fragment of its pathway.

- ATP + Glycerol → ADP + H+ + Glycerol-3-phosphate in the cytosol. ATP:glycerol 3-phosphotransferase (EC 2.7.1.30), encoded by WP_004270348.1.
- ATP + 1,2-Diacyl-sn-glycerol ⇌ ADP + H+ + 1,2-diacyl-sn-glycerol 3-phosphate in the cytosol. ATP:1,2-diacylglycerol 3-phosphotransferase (EC 2.7.1.107), no gene assigned.
- 1,3-Propanediol + NAD ⇌ 3-Hydroxypropanal + NADH + H+ in the cytosol. propane-1,3-diol:NAD+ 1-oxidoreductase (EC 1.1.1.202), encoded by WP_223316193.1.
- NAD + Glycerol ⇌ NADH + H+ + D-Glyceraldehyde in the cytosol. Glycerol:NAD+ oxidoreductase (EC 1.1.1.-, 1.1.1.1, 1.1.1.21), encoded by WP_223316166.1 or WP_367370168.1 or WP_260153872.1.